One subsystem of AGORA 1.03 Bifidobacterium thermacidophilum subsp. thermacidophilum DSM 15837, a genome-scale metabolic model of Bifidobacterium thermacidophilum subsp. thermacidophilum DSM 15837: 6 reactions and 9 genes.

1. glutamate racemase, EC 5.1.1.3
   D-Glutamate <-> L-glutamate(1-)  (cytosol)
   Genes: g.239981.CDS.1235 or g.239981.CDS.1833

2. 4-aminobutyrate transaminase
   4-Aminobutanoate + 2-Oxoglutarate <-> L-glutamate(1-) + Succinic semialdehyde  (cytosol)
   Genes: g.239981.CDS.1622

3. Glutamine Synthetase, EC 6.3.1.2
   ATP + L-glutamate(1-) + Ammonium -> ADP + L-glutamine + H+ + phosphate  (cytosol)
   Genes: g.239981.CDS.216 or g.239981.CDS.477

4. glutaminase, EC 1.4.1.13, 1.4.7.1, 3.5.1.2
   L-glutamine + H2O -> L-glutamate(1-) + Ammonium  (cytosol)
   Genes: g.239981.CDS.949

5. glutamate dehydrogenase (NADP), EC 1.4.1.13, 1.4.1.3, 1.4.1.4
   L-glutamate(1-) + H2O + NADP+ <-> 2-Oxoglutarate + H+ + NADPH + Ammonium  (cytosol)
   Genes: g.239981.CDS.1192

6. L-Glutamate:NADP+ oxidoreductase (transaminating)
   2 L-glutamate(1-) + NADP+ <-> 2-Oxoglutarate + L-glutamine + H+ + NADPH  (cytosol)
   Genes: g.239981.CDS.1387 and g.239981.CDS.1685

Genes: g.239981.CDS.1622, g.239981.CDS.216, g.239981.CDS.477, g.239981.CDS.1192, g.239981.CDS.949, g.239981.CDS.1387, g.239981.CDS.1685, g.239981.CDS.1235, g.239981.CDS.1833

Subsystem: Glutamate metabolism